AGORA2 Staphylococcus epidermidis NIHLM008: Tryptophan metabolism
Organism: Staphylococcus epidermidis NIHLM008
13 reactions and 20 genes.

reaction | equation | compartment | EC | gene rule | PMID
ACACT1r: Acetyl Coenzyme A C-Acetyltransferase | 2 Acetyl-CoA <=> Acetoacetyl-CoA + Coenzyme A | cytosol | 2.3.1.9 | (HMPREF9977_RS05655 or HMPREF9977_RS01840) or (HMPREF9977_RS01840 or EQW00_RS10910 or HMPREF9977_RS05655) | -
ANS: anthranilate synthase | chorismate + L-glutamine => anthranilate + L-glutamate + proton + Pyruvate | cytosol | 4.1.3.27 | 979217.3.452_2.peg or 979217.3.453_1.peg | -
ANPRT: anthranilate phosphoribosyltransferase | anthranilate + 5-Phospho-alpha-D-ribose 1-diphosphate => Diphosphate + N-(5-Phospho-D-ribosyl)anthranilate | cytosol | 2.4.2.18 | 979217.3.451_5.peg | -
PRAI: phosphoribosylanthranilate isomerase | N-(5-Phospho-D-ribosyl)anthranilate <=> 1-(2-Carboxyphenylamino)-1-deoxy-D-ribulose 5-phosphate | cytosol | 5.3.1.24 | 979217.3.449_6.peg | -
IGPS: indole-3-glycerol-phosphate synthase | 1-(2-Carboxyphenylamino)-1-deoxy-D-ribulose 5-phosphate + proton => C-(3-Indolyl)-glycerol 3-phosphate + Carbon dioxide + Water | cytosol | 4.1.1.48 | 979217.3.450_9.peg | -
TRPS1: tryptophan synthase (indoleglycerol phosphate) | C-(3-Indolyl)-glycerol 3-phosphate + L-serine => Glyceraldehyde 3-phosphate + Water + L-tryptophan | cytosol | 4.2.1.20 | 979217.3.447_10.peg or 979217.3.448_11.peg | -
TRPS3r: (1S,2R)-1-C-(indol-3-yl)glycerol 3-phosphate | C-(3-Indolyl)-glycerol 3-phosphate <=> Glyceraldehyde 3-phosphate + Indole | cytosol | 4.2.1.20 | (HMPREF9977_RS09000 and HMPREF9977_RS08995) or HMPREF9977_RS10375 | -
TRPS2: tryptophan synthase (indole) | Indole + L-serine => Water + L-tryptophan | cytosol | 4.2.1.122, 4.2.1.20 | (HMPREF9977_RS08995 and HMPREF9977_RS09000) or HMPREF9977_RS10375 | -
ANS2: anthranilate synthase 2 | chorismate + Ammonium => anthranilate + Water + proton + Pyruvate | cytosol | 4.1.3.27 | HMPREF9977_RS08970 and HMPREF9977_RS08975 | -
FEDHPNTOR: 5-(2-Formylethyl)-4,6-dihydroxypicolinate: NADP+ Oxidoreductase | 5-(beta-Formylethyl)-4,6-dihydroxypicolinate + Water + Nicotinamide adenine dinucleotide phosphate <=> 5-(beta-Carboxyethyl)-4,6-dihydroxypicolinate + 2 proton + Nicotinamide adenine dinucleotide phosphate - reduced | cytosol | - | HMPREF9977_RS09100 or WP_002502405.1 | -
FEDHPOR: 5-(2-Formylethyl)-4,6-dihydroxypicolinate: NAD+ Oxidoreductase | 5-(beta-Formylethyl)-4,6-dihydroxypicolinate + Water + Nicotinamide adenine dinucleotide <=> 5-(beta-Carboxyethyl)-4,6-dihydroxypicolinate + 2 proton + Nicotinamide adenine dinucleotide - reduced | cytosol | - | WP_002502405.1 or HMPREF9977_RS09100 | -
HMR_4227: Catalase | 2 3-hydroxyanthranilate + 4 O2 => Cinnavalininate + 2 Hydrogen peroxide + 4 proton + 2 superoxide | cytosol | 1.11.1.6 | EQW00_RS07585 or HMPREF9977_RS08820 | -
PCLAD: Picolinic Acid Decarboxylase | cis,cis-2-amino-3-(3-oxoprop-1-enyl)but-2-enedioate + proton => 2-aminomuconate 6-semialdehyde(1-) + Carbon dioxide | cytosol | 4.1.1.45 | WP_001832979.1 | -